# Terpenoid backbone biosynthesis - Yersinia enterocolitica WA
KEGG pathway yew00900
Organism: Yersinia enterocolitica WA (Prokaryotes > Bacteria > Enterobacteria > Yersinia)
Genes are placed on KEGG's reference pathway by orthology. The organism may not use every step.
Class: Metabolism > Metabolism of terpenoids and polyketides

## C5 isoprenoid biosynthesis, non-mevalonate pathway (module M00096, partly present)
(1) D-Glyceraldehyde 3-phosphate + Pyruvate <=> 1-Deoxy-D-xylulose 5-phosphate. Pyruvate + D-Glyceraldehyde 3-phosphate <=> 1-Deoxy-D-xylulose 5-phosphate + CO2 (R05636, EC 2.2.1.7). Catalysed by 1-deoxy-D-xylulose-5-phosphate synthase: dxs (CH47_2528).
(2) 1-Deoxy-D-xylulose 5-phosphate => 2-C-Methyl-D-erythritol 4-phosphate. 2-C-Methyl-D-erythritol 4-phosphate + NADP+ <=> 1-Deoxy-D-xylulose 5-phosphate + NADPH + H+ (R05688, EC 1.1.1.267). Catalysed by 1-deoxy-D-xylulose-5-phosphate reductoisomerase: dxr (CH47_263).
(3) 2-C-Methyl-D-erythritol 4-phosphate => 4-(Cytidine 5'-diphospho)-2-C-methyl-D-erythritol. 2-C-Methyl-D-erythritol 4-phosphate + CTP <=> 4-(Cytidine 5'-diphospho)-2-C-methyl-D-erythritol + Diphosphate (R05633, EC 2.7.7.60). Catalysed by 2-C-methyl-D-erythritol 4-phosphate cytidylyltransferase: ispD (CH47_2719).
(4) 4-(Cytidine 5'-diphospho)-2-C-methyl-D-erythritol => 2-Phospho-4-(cytidine 5'-diphospho)-2-C-methyl-D-erythritol. 4-(Cytidine 5'-diphospho)-2-C-methyl-D-erythritol + ATP <=> 2-Phospho-4-(cytidine 5'-diphospho)-2-C-methyl-D-erythritol + ADP (R05634, EC 2.7.1.148). Catalysed by 4-diphosphocytidyl-2-C-methyl-D-erythritol kinase: ispE (CH47_1785).
(5) 2-Phospho-4-(cytidine 5'-diphospho)-2-C-methyl-D-erythritol => 2-C-Methyl-D-erythritol 2,4-cyclodiphosphate. 2-Phospho-4-(cytidine 5'-diphospho)-2-C-methyl-D-erythritol <=> 2-C-Methyl-D-erythritol 2,4-cyclodiphosphate + CMP (R05637, EC 4.6.1.12). Catalysed by 2-C-methyl-D-erythritol 2,4-cyclodiphosphate synthase: ispF (CH47_2718).
(6) 2-C-Methyl-D-erythritol 2,4-cyclodiphosphate => 1-Hydroxy-2-methyl-2-butenyl 4-diphosphate. 2-C-Methyl-D-erythritol 2,4-cyclodiphosphate + 2 Reduced ferredoxin <=> 1-Hydroxy-2-methyl-2-butenyl 4-diphosphate + H2O + 2 Oxidized ferredoxin (R08689, EC 1.17.7.1). Catalysed by (E)-4-hydroxy-3-methylbut-2-enyl-diphosphate synthase: ispG (CH47_488). Alternatively: 1-Hydroxy-2-methyl-2-butenyl 4-diphosphate + H2O + Oxidized flavodoxin <=> 2-C-Methyl-D-erythritol 2,4-cyclodiphosphate + Reduced flavodoxin (R10859, EC 1.17.7.3). Catalysed by (E)-4-hydroxy-3-methylbut-2-enyl-diphosphate synthase: ispG.
(7) 1-Hydroxy-2-methyl-2-butenyl 4-diphosphate => Isopentenyl diphosphate. 1-Hydroxy-2-methyl-2-butenyl 4-diphosphate + 2 Reduced ferredoxin + 2 H+ <=> Isopentenyl diphosphate + 2 Oxidized ferredoxin + H2O (R05884, EC 1.17.7.4). Catalysed by 4-hydroxy-3-methylbut-2-en-1-yl diphosphate reductase: ispH (CH47_2862).
(8) Isopentenyl diphosphate <=> Dimethylallyl diphosphate. Reaction R01123. No gene is listed for this step.

## C10-C20 isoprenoid biosynthesis, bacteria (module M00364, partly present)
(1) Dimethylallyl diphosphate + Isopentenyl diphosphate => Geranyl diphosphate. Dimethylallyl diphosphate + Isopentenyl diphosphate <=> Diphosphate + Geranyl diphosphate (R01658, EC 2.5.1.1). Catalysed by farnesyl diphosphate synthase: ispA (CH47_2527).
(2) Geranyl diphosphate + Isopentenyl diphosphate => trans,trans-Farnesyl diphosphate. Geranyl diphosphate + Isopentenyl diphosphate <=> Diphosphate + trans,trans-Farnesyl diphosphate (R02003, EC 2.5.1.10). Catalysed by farnesyl diphosphate synthase: ispA.
(3) trans,trans-Farnesyl diphosphate + Isopentenyl diphosphate => Geranylgeranyl diphosphate. Reaction R02061. No gene is listed for this step.

## Further reactions
  trans-Anhydromevalonate 5-phosphate => Isopentenyl phosphate. trans-Anhydromevalonate 5-phosphate <=> Isopentenyl phosphate + CO2 (R12895, EC 4.1.1.126). Catalysed by flavin prenyltransferase: CH47_734.
  1-Hydroxy-2-methyl-2-butenyl 4-diphosphate => Dimethylallyl diphosphate. Dimethylallyl diphosphate + 2 Oxidized ferredoxin + H2O <=> 1-Hydroxy-2-methyl-2-butenyl 4-diphosphate + 2 Reduced ferredoxin + 2 H+ (R08210, EC 1.17.7.4). Catalysed by 4-hydroxy-3-methylbut-2-en-1-yl diphosphate reductase: ispH.
  trans,trans-Farnesyl diphosphate => di-trans,poly-cis-Undecaprenyl diphosphate. trans,trans-Farnesyl diphosphate + 8 Isopentenyl diphosphate <=> di-trans,poly-cis-Undecaprenyl diphosphate + 8 Diphosphate (R06447, EC 2.5.1.31). Catalysed by undecaprenyl diphosphate synthase: uppS (CH47_264).
  trans,trans-Farnesyl diphosphate => all-trans-Octaprenyl diphosphate. trans,trans-Farnesyl diphosphate + 5 Isopentenyl diphosphate <=> all-trans-Octaprenyl diphosphate + 5 Diphosphate (R09248, EC 2.5.1.90). Catalysed by octaprenyl-diphosphate synthase: ispB (CH47_3058).
